# Microbial metabolism in diverse environments - Fibrella aestuarina (part 2 of 2)
KEGG pathway fae01120
Organism: Fibrella aestuarina (Prokaryotes > Bacteria > Bacteroidota > Fibrella)
Projected from a reference pathway through KEGG orthologs, so not all of it need apply to this organism.

Further reactions:
  L-Glutamyl-tRNA(Glu) <=> (S)-4-Amino-5-oxopentanoate. L-Glutamyl-tRNA(Glu) + NADPH + H+ <=> (S)-4-Amino-5-oxopentanoate + tRNA(Glu) + NADP+ (R04109, EC 1.2.1.70). Catalysed by glutamyl-tRNA reductase: FAES_1027.
  (S)-4-Amino-5-oxopentanoate <=> 5-Aminolevulinate. 5-Aminolevulinate <=> (S)-4-Amino-5-oxopentanoate (R02272, EC 5.4.3.8). Catalysed by glutamate-1-semialdehyde 2,1-aminomutase: FAES_4181.
  5-Aminolevulinate <=> Porphobilinogen. 2 5-Aminolevulinate <=> Porphobilinogen + 2 H2O (R00036, EC 4.2.1.24). Catalysed by porphobilinogen synthase: FAES_4954.
  Porphobilinogen <=> Hydroxymethylbilane. 4 Porphobilinogen + H2O <=> Hydroxymethylbilane + 4 Ammonia (R00084, EC 2.5.1.61). Catalysed by hydroxymethylbilane synthase: FAES_0235.
  Hydroxymethylbilane <=> Uroporphyrinogen III. Hydroxymethylbilane <=> Uroporphyrinogen III + H2O (R03165, EC 4.2.1.75). Catalysed by uroporphyrinogen-III synthase: FAES_1935.
  Uroporphyrinogen III <=> Precorrin 2. 2 S-Adenosyl-L-methionine + Uroporphyrinogen III <=> 2 S-Adenosyl-L-homocysteine + Precorrin 2 (R03194, EC 2.1.1.107). Catalysed by uroporphyrin-III C-methyltransferase: FAES_2641, FAES_4326.
  3-Phospho-D-glycerate <=> 3-Phosphonooxypyruvate. 3-Phospho-D-glycerate + NAD+ <=> 3-Phosphonooxypyruvate + NADH + H+ (R01513, EC 1.1.1.95). Catalysed by D-3-phosphoglycerate dehydrogenase / 2-oxoglutarate reductase: FAES_4160, FAES_4819.
  D-Glyceraldehyde 3-phosphate <=> 3-Phospho-D-glycerate. D-Glyceraldehyde 3-phosphate + NADP+ + H2O <=> 3-Phospho-D-glycerate + NADPH + H+ (R01058, EC 1.2.1.9). Catalysed by glyceraldehyde-3-phosphate dehydrogenase (NADP+): FAES_3061.
  D-Ribose 5-phosphate <=> 5-Phospho-alpha-D-ribose 1-diphosphate. ATP + D-Ribose 5-phosphate <=> AMP + 5-Phospho-alpha-D-ribose 1-diphosphate (R01049, EC 2.7.6.1). Catalysed by ribose-phosphate pyrophosphokinase: FAES_2832, prsA (FAES_5436).
  L-Serine <=> O-Acetyl-L-serine. L-Serine + Acetyl-CoA <=> O-Acetyl-L-serine + CoA (R00586, EC 2.3.1.30). Catalysed by serine O-acetyltransferase: FAES_4781.
  L-Serine <=> 5,10-Methylenetetrahydromethanopterin. L-Serine + 5,6,7,8-Tetrahydromethanopterin <=> 5,10-Methylenetetrahydromethanopterin + Glycine + H2O (R09099, EC 2.1.2.1). Catalysed by glycine hydroxymethyltransferase: FAES_1241.
  2-Phospho-D-glycerate <=> 3-Phospho-D-glycerate (R01518, EC 5.4.2.11, 5.4.2.12). Catalysed by 2,3-bisphosphoglycerate-dependent phosphoglycerate mutase: FAES_0040; 2,3-bisphosphoglycerate-independent phosphoglycerate mutase: FAES_1213.
  alpha-D-Glucose 6-phosphate <=> beta-D-Fructose 6-phosphate (R02740, EC 5.3.1.9). Catalysed by glucose-6-phosphate isomerase: FAES_4456.
  Homogentisate <=> 4-Maleylacetoacetate. Homogentisate + Oxygen <=> 4-Maleylacetoacetate (R02519, EC 1.13.11.5). Catalysed by homogentisate 1,2-dioxygenase: FAES_3680.
  3,4-Dihydroxybenzoate <=> 3-Carboxy-cis,cis-muconate. 3,4-Dihydroxybenzoate + Oxygen <=> 3-Carboxy-cis,cis-muconate (R01631, EC 1.13.11.3). Catalysed by protocatechuate 3,4-dioxygenase, beta subunit: FAES_0178.
  2,3-Dihydroxytoluene <=> 2-Hydroxy-6-keto-2,4-heptadienoate. 2,3-Dihydroxytoluene + Oxygen <=> 2-Hydroxy-6-keto-2,4-heptadienoate (R04089, EC 1.13.11.2). Catalysed by catechol 2,3-dioxygenase: FAES_5291.
  D-Gluconic acid <=> 6-Phospho-D-gluconate. ATP + D-Gluconic acid <=> ADP + 6-Phospho-D-gluconate (R01737, EC 2.7.1.12). Catalysed by gluconokinase: gntK (FAES_0848).
  2-Dehydro-3-deoxy-D-gluconate <=> (4S)-4,6-Dihydroxy-2,5-dioxohexanoate. 2-Dehydro-3-deoxy-D-gluconate + NAD+ <=> (4S)-4,6-Dihydroxy-2,5-dioxohexanoate + NADH + H+ (R01542, EC 1.1.1.127). Catalysed by 2-dehydro-3-deoxy-D-gluconate 5-dehydrogenase: KduD1 (FAES_2410), KduD3 (FAES_3727).
  L-Aspartate 4-semialdehyde <=> (2S,4S)-4-Hydroxy-2,3,4,5-tetrahydrodipicolinate. L-Aspartate 4-semialdehyde + Pyruvate <=> (2S,4S)-4-Hydroxy-2,3,4,5-tetrahydrodipicolinate + H2O (R10147, EC 4.3.3.7). Catalysed by 4-hydroxy-tetrahydrodipicolinate synthase: FAES_3176.
  L-2,4-Diaminobutanoate <=> 1,3-Diaminopropane. L-2,4-Diaminobutanoate <=> 1,3-Diaminopropane + CO2 (R07650, EC 4.1.1.86). Catalysed by L-2,4-diaminobutyrate decarboxylase: iscS (FAES_0048).
  3-Hydroxypimeloyl-CoA <=> 3-Oxopimeloyl-CoA. 3-Hydroxypimeloyl-CoA + NAD+ <=> 3-Oxopimeloyl-CoA + NADH + H+ (R05305, EC 1.1.1.35). Catalysed by 3-hydroxyacyl-CoA dehydrogenase / enoyl-CoA hydratase / 3-hydroxybutyryl-CoA epimerase: FAES_1608; 3-hydroxyacyl-CoA dehydrogenase: FAES_0579.
  3-Oxopimeloyl-CoA <=> Glutaryl-CoA. 3-Oxopimeloyl-CoA + CoA <=> Glutaryl-CoA + Acetyl-CoA (R05586, EC 2.3.1.16). Catalysed by acetyl-CoA acyltransferase: FAES_0227.
  Xanthine <=> Urate. Xanthine + NAD+ + H2O <=> Urate + NADH + H+ (R02103, EC 1.17.1.4). Catalysed by xanthine dehydrogenase YagR molybdenum-binding subunit: xdhA (FAES_0105), FAES_2525, FAES_2650, FAES_4688; xanthine dehydrogenase YagS FAD-binding subunit: FAES_0106, FAES_2526, FAES_2649, FAES_4687; xanthine dehydrogenase YagT iron-sulfur-binding subunit: FAES_0107, FAES_2527, FAES_2648, yagT (FAES_4686).
  Ammonia <=> L-Glutamine. ATP + L-Glutamate + Ammonia <=> ADP + Orthophosphate + L-Glutamine (R00253, EC 6.3.1.2). Catalysed by glutamine synthetase: FAES_2880, FAES_3764, FAES_3768.
  Acrylic acid <=> Acrylamide. Acrylic acid + Ammonia <=> Acrylamide + H2O (R05551, EC 3.5.1.4). Catalysed by amidase: FAES_4350.
  3'-Phosphoadenylyl sulfate <=> Adenylyl sulfate. 3'-Phosphoadenylyl sulfate + H2O <=> Adenylyl sulfate + Orthophosphate (R00508, EC 3.1.3.7). Catalysed by bifunctional oligoribonuclease and PAP phosphatase NrnA: FAES_1219.
  Sulfite <=> Sulfate. Sulfite + Oxygen + H2O <=> Sulfate + Hydrogen peroxide (R00533, EC 1.8.3.1). Catalysed by sulfite oxidase: FAES_2630.
  O-Succinyl-L-homoserine + Hydrogen sulfide <=> L-Homocysteine + Succinate (R01288, EC 2.5.1.48, 2.5.1.-). Catalysed by cystathionine gamma-synthase: FAES_4077; O-succinylhomoserine sulfhydrylase: FAES_4138.
  2-Dehydro-3-deoxy-L-galactonate <=> (4S)-4,6-Dihydroxy-2,5-dioxohexanoate. 2-Dehydro-3-deoxy-L-galactonate + NAD+ <=> (4S)-4,6-Dihydroxy-2,5-dioxohexanoate + NADH + H+ (R11035, EC 1.1.1.389). Catalysed by 2-dehydro-3-deoxy-L-galactonate 5-dehydrogenase: FAES_2420.
  D-Glucose 1-phosphate <=> UDP-glucose. UTP + D-Glucose 1-phosphate <=> Diphosphate + UDP-glucose (R00289, EC 2.7.7.9). Catalysed by UTP--glucose-1-phosphate uridylyltransferase: FAES_1443, FAES_4698.
  UDP-glucose <=> UDP-glucuronate. UDP-glucose + H2O + 2 NAD+ <=> UDP-glucuronate + 2 NADH + 2 H+ (R00286, EC 1.1.1.22). Catalysed by UDPglucose 6-dehydrogenase: FAES_1782.
  (R)-Lactate <=> Pyruvate. (R)-Lactate + NAD+ <=> Pyruvate + NADH + H+ (R00704, EC 1.1.1.28). Catalysed by D-lactate dehydrogenase: FAES_2890.
  Ethanol <=> Acetaldehyde. Ethanol + NADP+ <=> Acetaldehyde + NADPH + H+ (R00746, EC 1.1.1.2). Catalysed by alcohol dehydrogenase (NADP+): FAES_5203.
  D-Fructose 1-phosphate <=> Glycerone phosphate. D-Fructose 1-phosphate <=> Glycerone phosphate + D-Glyceraldehyde (R02568, EC 4.1.2.13). Catalysed by fructose-bisphosphate aldolase, class II: FAES_3830.
  D-Glucose 1-phosphate <=> alpha-D-Glucose. D-Glucose 1-phosphate + H2O <=> alpha-D-Glucose + Orthophosphate (R00947, EC 3.1.3.10). Catalysed by glucose-1-phosphatase: FAES_1427.
  alpha-D-Glucose <=> beta-D-Glucose (R01602, EC 5.1.3.3). Catalysed by aldose 1-epimerase: FAES_3777, mro (FAES_4617).
  beta-D-Glucose <=> D-Glucono-1,5-lactone. beta-D-Glucose + NAD+ <=> D-Glucono-1,5-lactone + NADH + H+ (R01520, EC 1.1.1.47). Catalysed by glucose 1-dehydrogenase: gdh1 (FAES_2852), gdh3 (FAES_4123).
  D-Glucono-1,5-lactone <=> D-Gluconic acid. D-Glucono-1,5-lactone + H2O <=> D-Gluconic acid (R01519, EC 3.1.1.17). Catalysed by gluconolactonase: FAES_0278, FAES_3063.
  beta-D-Glucose <=> D-Glucono-1,5-lactone. beta-D-Glucose + NADP+ <=> D-Glucono-1,5-lactone + NADPH + H+ (R01521, EC 1.1.1.47). Catalysed by glucose 1-dehydrogenase: gdh1, gdh3.
  beta-D-Glucose <=> beta-D-Glucose 6-phosphate. ATP + beta-D-Glucose <=> ADP + beta-D-Glucose 6-phosphate (R01600, EC 2.7.1.2). Catalysed by glucokinase: nagC (FAES_2368), FAES_2373, FAES_2732, FAES_3605, FAES_4937.
  alpha-D-Glucose <=> alpha-D-Glucose 6-phosphate. ATP + alpha-D-Glucose <=> ADP + alpha-D-Glucose 6-phosphate (R01786, EC 2.7.1.2). Catalysed by glucokinase: nagC, FAES_2373, FAES_2732, FAES_3605, FAES_4937.
  D-Glucose 1-phosphate <=> alpha-D-Glucose 6-phosphate (R00959, EC 5.4.2.2). Catalysed by phosphoglucomutase: FAES_2581.
  2,4,6/3,5-Pentahydroxycyclohexanone <=> 3D-3,5/4-Trihydroxycyclohexane-1,2-dione. 2,4,6/3,5-Pentahydroxycyclohexanone <=> 3D-3,5/4-Trihydroxycyclohexane-1,2-dione + H2O (R02782, EC 4.2.1.44). Catalysed by inosose dehydratase: FAES_3317, FAES_3796.
  D-Glucuronate <=> D-Fructuronate (R01482, EC 5.3.1.12). Catalysed by glucuronate isomerase: uxaC.
  Pyridoxine <=> Pyridoxal. Pyridoxine + NADP+ <=> Pyridoxal + NADPH + H+ (R01708, EC 1.1.1.65). Catalysed by pyridoxine 4-dehydrogenase: FAES_4476.
  Pyridoxamine <=> Pyridoxal. Pyridoxamine + H2O + Oxygen <=> Pyridoxal + Ammonia + Hydrogen peroxide (R01710, EC 1.4.3.5). Catalysed by pyridoxamine 5'-phosphate oxidase: FAES_2844.
  Pyridoxine <=> Pyridoxal. Pyridoxine + Oxygen <=> Pyridoxal + Hydrogen peroxide (R01711, EC 1.4.3.5). Catalysed by pyridoxamine 5'-phosphate oxidase: FAES_2844.
  L-Homoserine <=> O-Phospho-L-homoserine. ATP + L-Homoserine <=> ADP + O-Phospho-L-homoserine (R01771, EC 2.7.1.39). Catalysed by homoserine kinase: FAES_3672.
  O-Phospho-L-homoserine <=> L-Threonine. O-Phospho-L-homoserine + H2O <=> L-Threonine + Orthophosphate (R01466, EC 4.2.3.1). Catalysed by threonine synthase: thrC (FAES_0471).
  L-Threonine <=> Glycine. L-Threonine <=> Glycine + Acetaldehyde (R00751, EC 4.1.2.48). Catalysed by threonine aldolase: FAES_3786.
  L-Homoserine <=> L-Aspartate 4-semialdehyde. L-Homoserine + NAD+ <=> L-Aspartate 4-semialdehyde + NADH + H+ (R01773, EC 1.1.1.3). Catalysed by bifunctional aspartokinase / homoserine dehydrogenase 1: FAES_1445.
  L-Homoserine <=> L-Aspartate 4-semialdehyde. L-Homoserine + NADP+ <=> L-Aspartate 4-semialdehyde + NADPH + H+ (R01775, EC 1.1.1.3). Catalysed by bifunctional aspartokinase / homoserine dehydrogenase 1: FAES_1445.
  L-Homoserine <=> O-Succinyl-L-homoserine. Succinyl-CoA + L-Homoserine <=> CoA + O-Succinyl-L-homoserine (R01777, EC 2.3.1.46). Catalysed by homoserine O-acetyltransferase/O-succinyltransferase: FAES_4165.
  Androsta-1,4-diene-3,17-dione <=> 9alpha-Hydroxyandrosta-1,4-diene-3,17-dione. Androsta-1,4-diene-3,17-dione + 2 Reduced ferredoxin + 2 H+ + Oxygen <=> 9alpha-Hydroxyandrosta-1,4-diene-3,17-dione + 2 Oxidized ferredoxin + H2O (R09860, EC 1.14.15.30). Catalysed by 3-ketosteroid 9alpha-monooxygenase subunit B: paaE (FAES_0794).
  L-Rhamnose <=> L-Rhamnulose (R02437, EC 5.3.1.14). Catalysed by L-rhamnose isomerase / sugar isomerase: FAES_3490.
  epsilon-Caprolactone <=> 6-Hydroxyhexanoic acid. epsilon-Caprolactone + H2O <=> 6-Hydroxyhexanoic acid (R03751, EC 3.1.1.17). Catalysed by gluconolactonase: FAES_0278, FAES_3063.
  LL-2,6-Diaminoheptanedioate <=> meso-2,6-Diaminoheptanedioate (R02735, EC 5.1.1.7). Catalysed by diaminopimelate epimerase: FAES_1877.
  meso-2,6-Diaminoheptanedioate <=> L-Lysine. meso-2,6-Diaminoheptanedioate <=> L-Lysine + CO2 (R00451, EC 4.1.1.20). Catalysed by diaminopimelate decarboxylase: FAES_3570.
  D-Allose 6-phosphate <=> D-Allulose 6-phosphate (R09030, EC 5.3.1.6). Catalysed by ribose 5-phosphate isomerase B: FAES_5140.
  3-Hydroxy-3-(4-methylpent-3-en-1-yl)glutaryl-CoA <=> 7-Methyl-3-oxo-6-octenoyl-CoA. 3-Hydroxy-3-(4-methylpent-3-en-1-yl)glutaryl-CoA <=> 7-Methyl-3-oxo-6-octenoyl-CoA + Acetate (R08090, EC 4.1.3.4). Catalysed by hydroxymethylglutaryl-CoA lyase: FAES_1944.
  7-Methyl-3-oxo-6-octenoyl-CoA <=> 5-Methylhex-4-enoyl-CoA + Acetyl-CoA. 7-Methyl-3-oxo-6-octenoyl-CoA + CoA <=> 5-Methylhex-4-enoyl-CoA + Acetyl-CoA (R08091, EC 2.3.1.16). Catalysed by acetyl-CoA acyltransferase: FAES_0227.
  (2E)-5-Methylhexa-2,4-dienoyl-CoA <=> 3-Hydroxy-5-methylhex-4-enoyl-CoA. (2E)-5-Methylhexa-2,4-dienoyl-CoA + H2O <=> 3-Hydroxy-5-methylhex-4-enoyl-CoA (R08093, EC 4.2.1.17). Catalysed by 3-hydroxyacyl-CoA dehydrogenase / enoyl-CoA hydratase / 3-hydroxybutyryl-CoA epimerase: FAES_1608.
  3-Hydroxy-5-methylhex-4-enoyl-CoA <=> 5-Methyl-3-oxo-4-hexenoyl-CoA. 3-Hydroxy-5-methylhex-4-enoyl-CoA + NAD+ <=> 5-Methyl-3-oxo-4-hexenoyl-CoA + NADH + H+ (R08094, EC 1.1.1.35). Catalysed by 3-hydroxyacyl-CoA dehydrogenase / enoyl-CoA hydratase / 3-hydroxybutyryl-CoA epimerase: FAES_1608.
  5-Methyl-3-oxo-4-hexenoyl-CoA <=> 3-Methylcrotonyl-CoA. 5-Methyl-3-oxo-4-hexenoyl-CoA + CoA <=> 3-Methylcrotonyl-CoA + Acetyl-CoA (R08095, EC 2.3.1.16). Catalysed by acetyl-CoA acyltransferase: FAES_0227.
  O-Phospho-L-serine <=> 3-Phosphonooxypyruvate. O-Phospho-L-serine + 2-Oxoglutarate <=> 3-Phosphonooxypyruvate + L-Glutamate (R04173, EC 2.6.1.52). Catalysed by phosphoserine aminotransferase: FAES_3688, FAES_4159.
  2,3,4,5-Tetrahydrodipicolinate <=> (2S,4S)-4-Hydroxy-2,3,4,5-tetrahydrodipicolinate. 2,3,4,5-Tetrahydrodipicolinate + NAD+ + H2O <=> (2S,4S)-4-Hydroxy-2,3,4,5-tetrahydrodipicolinate + NADH + H+ (R04198, EC 1.17.1.8). Catalysed by 4-hydroxy-tetrahydrodipicolinate reductase: FAES_2955.
  2,3,4,5-Tetrahydrodipicolinate <=> (2S,4S)-4-Hydroxy-2,3,4,5-tetrahydrodipicolinate. 2,3,4,5-Tetrahydrodipicolinate + NADP+ + H2O <=> (2S,4S)-4-Hydroxy-2,3,4,5-tetrahydrodipicolinate + NADPH + H+ (R04199, EC 1.17.1.8). Catalysed by 4-hydroxy-tetrahydrodipicolinate reductase: FAES_2955.
  Protoanemonin <=> cis-Acetylacrylate. Protoanemonin + H2O <=> cis-Acetylacrylate (R05510, EC 3.1.1.45). Catalysed by carboxymethylenebutenolidase: dlhH (FAES_4371), FAES_5347.
  2,3,4,5-Tetrahydrodipicolinate <=> N-Succinyl-2-L-amino-6-oxoheptanedioate. Succinyl-CoA + 2,3,4,5-Tetrahydrodipicolinate + H2O <=> CoA + N-Succinyl-2-L-amino-6-oxoheptanedioate (R04365, EC 2.3.1.117). Catalysed by 2,3,4,5-tetrahydropyridine-2,6-dicarboxylate N-succinyltransferase: dapD (FAES_3168).
  N-Succinyl-LL-2,6-diaminoheptanedioate <=> N-Succinyl-2-L-amino-6-oxoheptanedioate. N-Succinyl-LL-2,6-diaminoheptanedioate + 2-Oxoglutarate <=> N-Succinyl-2-L-amino-6-oxoheptanedioate + L-Glutamate (R04475, EC 2.6.1.17). Catalysed by acetylornithine/N-succinyldiaminopimelate aminotransferase: FAES_2043.
  cis-4-Carboxymethylenebut-2-en-4-olide <=> 2-Maleylacetate. cis-4-Carboxymethylenebut-2-en-4-olide + H2O <=> 2-Maleylacetate (R03893, EC 3.1.1.45). Catalysed by carboxymethylenebutenolidase: dlhH, FAES_5347.
  3-Sulfocatechol <=> 2-Hydroxymuconate. 3-Sulfocatechol + Oxygen + H2O <=> 2-Hydroxymuconate + Sulfite (R07795, EC 1.13.11.2). Catalysed by catechol 2,3-dioxygenase: FAES_5291.
  Chloroacetaldehyde <=> Chloroacetic acid. Chloroacetaldehyde + NAD+ + H2O <=> Chloroacetic acid + NADH + H+ (R05286, EC 1.2.1.3). Catalysed by aldehyde dehydrogenase (NAD+): alkH.
  trans-3-Chloroallyl aldehyde <=> trans-3-Chloroacrylic acid. trans-3-Chloroallyl aldehyde + H2O <=> trans-3-Chloroacrylic acid + 2 H+ (R05237, EC 1.2.1.3). Catalysed by aldehyde dehydrogenase (NAD+): alkH.
  cis-3-Chloroallyl aldehyde <=> cis-3-Chloroacrylic acid. cis-3-Chloroallyl aldehyde + H2O <=> cis-3-Chloroacrylic acid + 2 H+ (R05238, EC 1.2.1.3). Catalysed by aldehyde dehydrogenase (NAD+): alkH.
  3-Vinylcatechol <=> 2-Hydroxy-6-oxoocta-2,4,7-trienoate. 3-Vinylcatechol + Oxygen <=> 2-Hydroxy-6-oxoocta-2,4,7-trienoate (R05404, EC 1.13.11.2). Catalysed by catechol 2,3-dioxygenase: FAES_5291.
  Benzoylacetyl-CoA <=> Benzoyl-CoA. Benzoylacetyl-CoA + CoA <=> Benzoyl-CoA + Acetyl-CoA (R05506, EC 2.3.1.16). Catalysed by acetyl-CoA acyltransferase: FAES_0227.
  4-Chlorocatechol <=> 5-Chloro-2-hydroxymuconic semialdehyde. 4-Chlorocatechol + Oxygen <=> 5-Chloro-2-hydroxymuconic semialdehyde (R05406, EC 1.13.11.2). Catalysed by catechol 2,3-dioxygenase: FAES_5291.
  cis-2-Chloro-4-carboxymethylenebut-2-en-1,4-olide <=> 2-Chloromaleylacetate. cis-2-Chloro-4-carboxymethylenebut-2-en-1,4-olide + H2O <=> 2-Chloromaleylacetate (R05511, EC 3.1.1.45). Catalysed by carboxymethylenebutenolidase: dlhH, FAES_5347.
  trans-4-Carboxymethylenebut-2-en-4-olide <=> 2-Maleylacetate. trans-4-Carboxymethylenebut-2-en-4-olide + H2O <=> 2-Maleylacetate (R06838, EC 3.1.1.45). Catalysed by carboxymethylenebutenolidase: dlhH, FAES_5347.
  D-Mannonate <=> 2-Dehydro-3-deoxy-D-gluconate. D-Mannonate <=> 2-Dehydro-3-deoxy-D-gluconate + H2O (R05606, EC 4.2.1.8). Catalysed by mannonate dehydratase: FAES_4316, FAES_4822.
  2,5-Dichloro-carboxymethylenebut-2-en-4-olide <=> 2,5-Dichloro-4-oxohex-2-enedioate. 2,5-Dichloro-carboxymethylenebut-2-en-4-olide + H2O <=> 2,5-Dichloro-4-oxohex-2-enedioate (R06835, EC 3.1.1.45). Catalysed by carboxymethylenebutenolidase: dlhH, FAES_5347.
  2-Phenylacetamide <=> Phenylacetic acid. 2-Phenylacetamide + H2O <=> Phenylacetic acid + Ammonia (R02540, EC 3.5.1.4). Catalysed by amidase: FAES_4350.
  Phenylacetonitrile <=> Phenylacetic acid. Phenylacetonitrile + 2 H2O <=> Phenylacetic acid + Ammonia (R07855, EC 3.5.5.1). Catalysed by nitrilase: FAES_0998.
  Benzonitrile <=> Benzoate. Benzonitrile + 2 H2O <=> Benzoate + Ammonia (R05591, EC 3.5.5.1). Catalysed by nitrilase: FAES_0998.
  Benzamide <=> Benzoate. Benzamide + H2O <=> Benzoate + Ammonia (R05590, EC 3.5.1.4). Catalysed by amidase: FAES_4350.
  Trinitrotoluene <=> 4-Hydroxylamino-2,6-dinitrotoluene. Trinitrotoluene + 2 NADPH + 2 H+ <=> 4-Hydroxylamino-2,6-dinitrotoluene + 2 NADP+ + H2O (R08014, EC 1.-.-.-). Catalysed by N-ethylmaleimide reductase: FAES_5156.
  Trinitrotoluene <=> 4-Hydroxylamino-2,6-dinitrotoluene. Trinitrotoluene + 2 NADH + 2 H+ <=> 4-Hydroxylamino-2,6-dinitrotoluene + 2 NAD+ + H2O (R08017, EC 1.-.-.-). Catalysed by N-ethylmaleimide reductase: FAES_5156.
  Trinitrotoluene <=> 2-Hydroxylamino-4,6-dinitrotoluene. Trinitrotoluene + 2 NADH + 2 H+ <=> 2-Hydroxylamino-4,6-dinitrotoluene + 2 NAD+ + H2O (R08042, EC 1.-.-.-). Catalysed by N-ethylmaleimide reductase: FAES_5156.
  5-Fluoromuconolactone <=> 2-Maleylacetate. 5-Fluoromuconolactone + H2O <=> 2-Maleylacetate + Hydrofluoric acid (R08120, EC 3.1.1.45). Catalysed by carboxymethylenebutenolidase: dlhH, FAES_5347.
  4-Fluoromuconolactone <=> 2-Maleylacetate. 4-Fluoromuconolactone + H2O <=> 2-Maleylacetate + Hydrofluoric acid (R08121, EC 3.1.1.45). Catalysed by carboxymethylenebutenolidase: dlhH, FAES_5347.
  L-Fucono-1,5-lactone <=> L-Fuconate. L-Fucono-1,5-lactone + H2O <=> L-Fuconate (R10689, EC 3.1.1.120). Catalysed by L-fucono-1,5-lactonase: FAES_4385.
  2,3,5-Trichlorodienelactone <=> 2,3,5-Trichloromaleylacetate. 2,3,5-Trichlorodienelactone + H2O <=> 2,3,5-Trichloromaleylacetate (R09136, EC 3.1.1.45). Catalysed by carboxymethylenebutenolidase: dlhH, FAES_5347.
  3-Chloro-2-methyldienelactone <=> 3-Chloro-2-methylmaleylacetate. 3-Chloro-2-methyldienelactone + H2O <=> 3-Chloro-2-methylmaleylacetate (R09220, EC 3.1.1.45). Catalysed by carboxymethylenebutenolidase: dlhH, FAES_5347.
  2-Chloro-5-methyl-cis-dienelactone <=> 2-Chloro-5-methylmaleylacetate. 2-Chloro-5-methyl-cis-dienelactone + H2O <=> 2-Chloro-5-methylmaleylacetate (R09222, EC 3.1.1.45). Catalysed by carboxymethylenebutenolidase: dlhH, FAES_5347.
  1-Keto-D-chiro-inositol <=> 2,4,6/3,5-Pentahydroxycyclohexanone (R09952, EC 5.3.99.11). Catalysed by 2-keto-myo-inositol isomerase: lolI (FAES_1171).
  beta-L-Fucopyranose <=> L-Fucono-1,5-lactone. beta-L-Fucopyranose + NADP+ <=> L-Fucono-1,5-lactone + NADPH + H+ (R13105, EC 1.1.1.435). Catalysed by L-fucose dehydrogenase: FAES_4384.
  2-Aminoethylphosphonate <=> Phosphonoacetaldehyde. 2-Aminoethylphosphonate + Oxygen + H2O <=> Phosphonoacetaldehyde + Ammonia + Hydrogen peroxide (R13389, EC 1.5.3.27). Catalysed by 2-(methylaminoethyl)phosphonate oxidase: FAES_5428.
  3,24-Dioxocholest-4-en-26-oyl-CoA <=> 3-Oxochol-4-en-24-oyl-CoA. 3,24-Dioxocholest-4-en-26-oyl-CoA + CoA <=> 3-Oxochol-4-en-24-oyl-CoA + Propanoyl-CoA (R13467, EC 2.3.1.16). Catalysed by acetyl-CoA acyltransferase: FAES_0227.
  3,22-Dioxochol-4-en-24-oyl-CoA <=> 3-Oxopregnene-20-carboxyl-CoA. 3,22-Dioxochol-4-en-24-oyl-CoA + CoA <=> 3-Oxopregnene-20-carboxyl-CoA + Acetyl-CoA (R13471, EC 2.3.1.16). Catalysed by acetyl-CoA acyltransferase: FAES_0227.
  3-[(3aS,4S,5R,7aS)-5-Hydroxy-7a-methyl-1-oxooctahydro-1H-inden-4-yl]-3-oxopropanoyl-CoA <=> (3aS,4S,5R,7aS)-5-Hydroxy-7a-methyl-1-oxooctahydro-1H-indene-4-carboxyl-CoA + Acetyl-CoA. 3-[(3aS,4S,5R,7aS)-5-Hydroxy-7a-methyl-1-oxooctahydro-1H-inden-4-yl]-3-oxopropanoyl-CoA + CoA <=> (3aS,4S,5R,7aS)-5-Hydroxy-7a-methyl-1-oxooctahydro-1H-indene-4-carboxyl-CoA + Acetyl-CoA (R13479, EC 2.3.1.16). Catalysed by acetyl-CoA acyltransferase: FAES_0227.
  9-Carboxy-6-methyl-3,7-dioxononanoyl-CoA <=> 7-Carboxy-4-methyl-5-oxoheptanoyl-CoA. 9-Carboxy-6-methyl-3,7-dioxononanoyl-CoA + CoA <=> 7-Carboxy-4-methyl-5-oxoheptanoyl-CoA + Acetyl-CoA (R13483, EC 2.3.1.16). Catalysed by acetyl-CoA acyltransferase: FAES_0227.

Other genes on the map:
  FAES_3726: 4-deoxy-L-threo-5-hexosulose-uronateketol-isomerase [K01815; EC 5.3.1.17]
  msuD (FAES_2004): luciferase family protein [K17228; EC 1.14.14.35]
  FAES_5126: Cupin 2 conserved barrel domain protein [K26933; EC 4.2.99.25]
  FAES_4382: protein of unknown function DUF718 [K29028; EC 5.1.3.29]

Modules complete in this genome:
  Pentose phosphate pathway (Pentose phosphate cycle) (M00004)
  Pentose phosphate pathway, oxidative phase, glucose-6P => ribulose-5P (M00006)
  Pentose phosphate pathway, non-oxidative phase, fructose-6P => ribose-5P (M00007)
  Galacturonate degradation, bacteria, galacturonate => pyruvate + glyceraldehyde-3P (M00631)
